A KEGG organism pathway
Organism: Thermotoga maritima Tma100 (Prokaryotes > Bacteria > Thermotogota > Thermotoga)
Derived from the reference map by orthology, which does not show that the pathway is active here.

## Reactions
* 1-Acyl-sn-glycerol 3-phosphate => Phosphatidate. Phosphatidate + CoA <=> 1-Acyl-sn-glycerol 3-phosphate + Acyl-CoA (R02241, EC 2.3.1.51). Catalysed by 1-acyl-sn-glycerol-3-phosphate acyltransferase: THMB_1735.
* Glycerol => sn-Glycerol 3-phosphate. ATP + Glycerol <=> ADP + sn-Glycerol 3-phosphate (R00847, EC 2.7.1.30). Catalysed by glycerol kinase: glpK (THMB_1460), THMB_0975.
* Acyl phosphate + sn-Glycerol 3-phosphate => 1-Acyl-sn-glycerol 3-phosphate. Acyl phosphate + sn-Glycerol 3-phosphate <=> 1-Acyl-sn-glycerol 3-phosphate + Orthophosphate (R12241, EC 2.3.1.275). Catalysed by acyl phosphate:glycerol-3-phosphate acyltransferase: THMB_1477, THMB_1309.
* Diglucosyldiacylglycerol => Glycerophosphoglycoglycerolipid. Phosphatidylglycerol + Diglucosyldiacylglycerol <=> 1,2-Diacyl-sn-glycerol + Glycerophosphoglycoglycerolipid (R05081, EC 2.7.8.20). Catalysed by lipoteichoic acid synthase: THMB_1745.
* Digalactosyl-diacylglycerol => 1,2-Diacyl-3-beta-D-galactosyl-sn-glycerol. Digalactosyl-diacylglycerol + H2O <=> 1,2-Diacyl-3-beta-D-galactosyl-sn-glycerol + D-Galactose (R04470, EC 3.2.1.22). Catalysed by alpha-galactosidase: THMB_1218.
* alpha-Kojibiosyldiacylglycerol => Glycerophosphoglycoglycerolipid. Phosphatidylglycerol + alpha-Kojibiosyldiacylglycerol <=> 1,2-Diacyl-sn-glycerol + Glycerophosphoglycoglycerolipid (R10849, EC 2.7.8.20). Catalysed by lipoteichoic acid synthase: THMB_1745.
* Glycerol <=> Glycerone. Glycerol + NAD+ <=> Glycerone + NADH + H+ (R01034, EC 1.1.1.6). Catalysed by glycerol dehydrogenase: gldA (THMB_0429).
* D-Glycerate => 2-Phospho-D-glycerate. D-Glycerate + ATP <=> 2-Phospho-D-glycerate + ADP (R08572, EC 2.7.1.165). Catalysed by glycerate 2-kinase: THMB_1620.
* Acyl-[acyl-carrier protein] => Acyl phosphate. Acyl-[acyl-carrier protein] + Orthophosphate <=> Acyl phosphate + Acyl-carrier protein (R12240, EC 2.3.1.274). Catalysed by phosphate acyltransferase: THMB_0145.

This pathway is Glycerolipid metabolism - Thermotoga maritima Tma100.
KEGG pathway tmq00561
Class: Metabolism > Lipid metabolism
